Lactobacillus reuteri MM2-3 (opencobra/cobratoolbox): Vitamin B6 metabolism
Organism: Limosilactobacillus reuteri MM2-3
6 reactions and 1 gene.

- 2-Amino-3-oxo-4-phosphonooxybutyrate + H+ -> 3-Amino-2-oxopropyl phosphate + CO2 in the cytosol. 4-hydroxythreonine-4-phosphate dehydrogenase, no gene assigned.
- D-Erythrose 4-phosphate + H2O + NAD+ <-> 4-Phospho-D-erythronate + 2 H+ + NADH in the cytosol. Erythrose 4-phosphate dehydrogenase (EC 1.2.1.72), encoded by 585517.3.peg.1181.
- ATP + Pyridoxal -> ADP + H+ + Pyridoxal 5-phosphate in the cytosol. Pyridoxal Kinase (EC 2.7.1.35), no gene assigned.
- ATP + Pyridoxine -> ADP + H+ + Pyridoxine 5-phosphate in the cytosol. Pyridoxine Kinase (EC 2.7.1.35), no gene assigned.
- O2 + Pyridoxine 5-phosphate -> Hydrogen peroxide + Pyridoxal 5-phosphate in the cytosol. Pyridoxine 5-Phosphate Oxidase, no gene assigned.
- NAD+ + Pyridoxine 5-phosphate -> H+ + NADH + Pyridoxal 5-phosphate in the cytosol. pyridoxine 5-phosphate oxidase (anaerboic, no gene assigned.